One subsystem of output_pathwaytools_HS (PaulineGHG/aucomana), a genome-scale metabolic model of an organism or community that the file does not name: 4 reactions and 4 genes.

1. adenosylmethionine-8-amino-7-oxononanoate transaminase
   S-adenosyl-L-methionine + (8S)-8-amino-7-oxononanoate ⇌ S-adenosyl-4-methylsulfanyl-2-oxobutanoate + (7R,8S)-diaminononanoate  (cytosol)
   Genes: EcHS_A0829

2. dethiobiotin synthase
   (7R,8S)-diaminononanoate + CO2 + ATP → dethiobiotin + phosphate + ADP + 3 H+  (cytosol)
   Genes: (EcHS_A1667) or (EcHS_A0832)

3. biotin synthase
   S-adenosyl-L-methionine + a sulfurated + dethiobiotin + 2 a reduced [2Fe-2S] ferredoxin + H+ → an unsulfurated + 4,5-secobiotin + 5'-deoxyadenosine + L-methionine + 2 an oxidized [2Fe-2S] ferredoxin  (cytosol)
   Genes: EcHS_A0828

4. biotin synthase
   S-adenosyl-L-methionine + 4,5-secobiotin → biotin + 5'-deoxyadenosine + L-methionine + H+  (cytosol)
   Genes: EcHS_A0828

Subsystem: biotin biosynthesis from 8-amino-7-oxononanoate I